Model Exported from COBRA Toolbox (emilpaulitz/PCM): Riboflavin metabolism
Organism: an organism or community that the file does not name
16 reactions and 5 genes.

1. riboflavin synthase; 2.5.1.9 (R00066)
   2 6,7-Dimethyl-8-(D-ribityl)lumazine => Riboflavin + 5-Amino-6-(1-D-ribitylamino)uracil  (chloroplast)
   Genes: ATJea_2G20520

2. riboflavin kinase; 2.7.1.26 (R00549)
   Adenosine 5-triphosphate + H+, proton + Riboflavin => Adenosine 5-diphosphate + FMN; Riboflavin-5-phosphate  (chloroplast)

3. FAD synthase; 2.7.7.2 (R00161)
   Adenosine 5-triphosphate + FMN; Riboflavin-5-phosphate + H+, proton => Diphosphate, Pyrophosphate + FAD; Flavin adenine dinucleotide  (chloroplast)

4. FAD nucleotidohydrolase; 3.6.1.18 (R00160)
   H2O, water + FAD; Flavin adenine dinucleotide => Adenosine 5-monophosphate + FMN; Riboflavin-5-phosphate + 2 H+, proton  (chloroplast)
   Genes: ATJea_2G41040

5. FMNH2:NADP+ oxidoreductase (reversible) (R05706_REV)
   NADPH + FMN; Riboflavin-5-phosphate + H+, proton => NADP+ + Reduced FMN  (chloroplast)
   Note: Evidence and GPR from Uniprot or BRENDA

6. FMNH2:NADP+ oxidoreductase (R05706)
   NADP+ + Reduced FMN => NADPH + FMN; Riboflavin-5-phosphate + H+, proton  (chloroplast)
   Note: Evidence and GPR from Uniprot or BRENDA

7. GTP 7,8-8,9-dihydrolase (diphosphate-forming) (reversible) (R00425_REV), EC 3.5.4.25
   2 Orthophosphate + Formate + H+, proton + 2,5-Diamino-6-(5-phospho-D-ribosylamino)pyrimidin-4(3H)-one => 4 H2O, water + Guanosine triphosphate  (chloroplast)
   Genes: ATJea_5G62970

8. GTP 7,8-8,9-dihydrolase (diphosphate-forming) (R00425), EC 3.5.4.25
   4 H2O, water + Guanosine triphosphate => 2 Orthophosphate + Formate + H+, proton + 2,5-Diamino-6-(5-phospho-D-ribosylamino)pyrimidin-4(3H)-one  (chloroplast)
   Genes: ATJea_5G62970

9. aminodioxyphosphoribosylaminopyrimidine reductase; 1.1.1.193 (R03458)
   NADPH + H+, proton + 5-Amino-6-(5'-phosphoribosylamino)uracil => NADP+ + 5-Amino-6-(5'-phospho-D-ribitylamino)uracil  (chloroplast)
   Genes: ATJea_4G27740

10. 5-amino-6-(5-phospho-D-ribitylamino)uracil phosphohydrolase (R07280), EC 3.1.3.104
   H2O, water + 5-Amino-6-(5'-phospho-D-ribitylamino)uracil => Orthophosphate + 2 H+, proton + 5-Amino-6-(1-D-ribitylamino)uracil  (chloroplast)
   Genes: ATJea_4G18550

11. diaminohydroxyphosphoribosylaminopyrimidine deaminase; 3.5.4.26 (R03459)
   H2O, water + H+, proton + 2,5-Diamino-6-(5-phospho-D-ribosylamino)pyrimidin-4(3H)-one => 5-Amino-6-(5'-phosphoribosylamino)uracil + Ammonia  (chloroplast)
   Genes: ATJea_4G27740

12. lumazine synthase; 2.5.1.78 (reversible) (R04457_REV)
   2 H2O, water + Orthophosphate + 2 H+, proton + 6,7-Dimethyl-8-(D-ribityl)lumazine => 5-Amino-6-(1-D-ribitylamino)uracil + L-3,4-Dihydroxybutan-2-one 4-phosphate  (chloroplast)

13. lumazine synthase; 2.5.1.78 (R04457)
   5-Amino-6-(1-D-ribitylamino)uracil + L-3,4-Dihydroxybutan-2-one 4-phosphate => 2 H2O, water + Orthophosphate + 2 H+, proton + 6,7-Dimethyl-8-(D-ribityl)lumazine  (chloroplast)

14. 5-amino-6-(5-phospho-D-ribitylamino)uracil phosphohydrolase (reversible) (R07280_REV), EC 3.1.3.104
   Orthophosphate + 2 H+, proton + 5-Amino-6-(1-D-ribitylamino)uracil => H2O, water + 5-Amino-6-(5'-phospho-D-ribitylamino)uracil  (chloroplast)
   Genes: ATJea_4G18550

15. D-ribulose 5-phosphate formate-lyase (L-3,4-dihydroxybutan-2-one 4-phosphate-forming) (R07281), EC 4.1.99.12
   H+, proton + Ribulose 5-phosphate => Formate + L-3,4-Dihydroxybutan-2-one 4-phosphate  (chloroplast)
   Genes: ATJea_5G62970

16. riboflavin transporter (Tr_riboflav)
   Riboflavin [chloroplast] => Riboflavin [cytosol]
   Note: Riboflavin produced in chloroplasts and metabolized in plastid, cytosol, mitochondrion according to Sandoval et al 2008 ( 10.1074/jbc.M803416200 )